UTP and CTP de novo biosynthesis in Bacteroides ovatus
Subsystem of Generated by homology with MetaCyc database (JunGeng/Microbiota-D3), a genome-scale metabolic model of Bacteroides ovatus. It holds 3 reactions and 4 genes.

1. UMP kinase (RXN-12002), EC 2.7.4.22, 2.7.4.14
   ATP + UMP => ADP + UDP  (system)
   Genes: pyrH

2. UDP kinase (UDPKIN-RXN), EC 2.7.4.6
   ATP + UDP => ADP + UTP  (system)
   Genes: ndk or Bovatus_RS22720

3. CTP synthetase;CTP synthase (CTPSYN-RXN), EC 6.3.4.2
   ATP + L-glutamine + UTP + H2O => ADP + CTP + L-glutamate + 2 H+ + phosphate  (system)
   Genes: Bovatus_RS05550